Alternate Carbon and Nitrogen source, Ectoine Metabolism in Achromobacter
Subsystem of Fig3A_workspace (cristalzucsd/Achromobacter_xylosoxidans), a genome-scale metabolic model of Achromobacter. It holds 4 reactions and 4 genes.
The model file names no subsystems; reactions are grouped by the subsystem or pathway that their identifiers have in BiGG, VMH, KEGG or MetaCyc, so a group may be only a fragment of its pathway.

1. Ectoine hydrolase
   L Ectoine + H2O -> N alpha AcetylL 2 4 diaminobutyrate  (cytosol)

2. N acetyl diamonbutyric acid acylase
   N alpha AcetylL 2 4 diaminobutyrate + H2O -> L-2,4-Diaminobutanoate + Acetate + H+  (cytosol)
   Genes: G_fig_222_273_peg_1414

3. DABA aminotransferase
   L-2,4-Diaminobutanoate + 2-Oxoglutarate + H+ <-> L-Aspartate 4-semialdehyde + L-Glutamate  (cytosol)
   Genes: G_fig_222_273_peg_2067 or G_fig_222_273_peg_2072

4. L aspartate semialdehyde dehydrogenase  NADP
   L-Aspartate 4-semialdehyde + H2O + NADP+ -> L-Aspartate + 2 H+ + NADPH  (cytosol)
   Genes: G_fig_222_273_peg_6000